AGORA2 Helicobacter pylori CPY1124: Methane metabolism
Organism: Helicobacter pylori CPY1124
3 reactions and 2 genes.
Reactions are grouped by the subsystem they have in other AGORA2 strains.

reaction | equation | compartment | EC | gene rule | PMID
alpha,beta-Dihydroxyethyl-TPP:formaldehyde glycolaldehydetransferase | alpha,beta-Dihydroxyethyl-ThDP + formaldehyde <-> glycerone + proton + Thiamine diphosphate | cytoplasm | - | WP_001867625.1 | -
D-Xylulose-5-phosphate:formaldehyde glycolaldehydetransferase | formaldehyde + D-xylulose 5-phosphate(2-) <-> glycerone + Glyceraldehyde 3-phosphate | cytoplasm | - | WP_001867625.1 | -
5,10-Methylenetetrahydromethanopterin: NADP+ Oxidoreductase | 5,10-Methylenetetrahydromethanopterin + Nicotinamide adenine dinucleotide phosphate <-> 5,10-Methenyl-5,6,7,8-tetrahydromethanopterin + Nicotinamide adenine dinucleotide phosphate - reduced | cytoplasm | - | WP_001169367.1 | -